Pyrimidine catabolism in Bifidobacterium animalis lactis Bi 07
Subsystem of AGORA2 Bifidobacterium animalis lactis Bi 07, a genome-scale metabolic model of Bifidobacterium animalis lactis Bi 07, version 2.01. It holds 8 reactions and 4 genes.

- (S)-dihydroorotate + Nicotinamide adenine dinucleotide → proton + Nicotinamide adenine dinucleotide - reduced + Orotate in the cytosol. NAD dependent dihydoorotic acid dehydrogenase, encoded by 742729.3.865_11.peg or 742729.3.866_10.peg.
- dUTP + Water → dUMP + proton + Diphosphate in the cytosol. DUTP Diphosphatase (EC 3.6.1.-, 3.6.1.23, 3.6.1.9), encoded by 742729.5.peg.1096.
- dUMP + Water → Deoxyuridine + hydrogenphosphate in the cytosol. 5-Nucleotidase (dUMP) (EC 3.1.3.5, 3.1.3.89), encoded by 742729.5.peg.476.
- Water + UMP → hydrogenphosphate + Uridine in the cytosol. 5-Nucleotidase (UMP) (EC 3.1.3.5), encoded by 742729.5.peg.476.
- dCMP + Water → Deoxycytidine + hydrogenphosphate in the cytosol. 5-Nucleotidase (dCMP) (EC 3.1.3.5, 3.1.3.89), encoded by 742729.5.peg.476.
- CMP + Water → Cytidine + hydrogenphosphate in the cytosol. 5-Nucleotidase (CMP) (EC 3.1.3.5, 3.1.3.91), encoded by 742729.5.peg.476.
- Cytidine + Water + proton → Ammonium + Uridine in the cytosol. Cytidine Deaminase (EC 3.5.4.5), no gene assigned.
- dTMP + Water → hydrogenphosphate + Thymidine in the cytosol. 5-Nucleotidase (dTMP) (EC 3.1.3.35, 3.1.3.5, 3.1.3.89), encoded by 742729.5.peg.476.